Fatty acid metabolism - Acetobacter pasteurianus IFO 3283-26
KEGG pathway apx01212
Organism: Acetobacter pasteurianus IFO 3283-26 (Prokaryotes > Bacteria > Alphaproteobacteria > Acetobacter)
Derived from the reference map by orthology, which does not show that the pathway is active here.
Only part of this genome's gene assignments is listed here.
Class: Pathway map

## Fatty acid biosynthesis, elongation (module M00083, complete in this genome)
1. Acetyl-[acyl-carrier protein] + Malonyl-[acyl-carrier protein] => Acetoacetyl-[acp]. Acetyl-[acyl-carrier protein] + Malonyl-[acyl-carrier protein] <=> Acetoacetyl-[acp] + CO2 + Acyl-carrier protein (R04355, EC 2.3.1.179). Catalysed by 3-oxoacyl-[acyl-carrier-protein] synthase II: APA26_11730.
2. Acetoacetyl-[acp] => (3R)-3-Hydroxybutanoyl-[acyl-carrier protein]. (3R)-3-Hydroxybutanoyl-[acyl-carrier protein] + NADP+ <=> Acetoacetyl-[acp] + NADPH + H+ (R04533, EC 1.1.1.100). Catalysed by 3-oxoacyl-[acyl-carrier protein] reductase: APA26_03300, APA26_05720, APA26_11750, APA26_22030, APA26_41590.
3. (3R)-3-Hydroxybutanoyl-[acyl-carrier protein] => But-2-enoyl-[acyl-carrier protein]. (3R)-3-Hydroxybutanoyl-[acyl-carrier protein] <=> But-2-enoyl-[acyl-carrier protein] + H2O (R04428, EC 4.2.1.59). Catalysed by 3-hydroxyacyl-[acyl-carrier-protein] dehydratase: fabZ (APA26_06590).
4. But-2-enoyl-[acyl-carrier protein] => Butyryl-[acp]. Butyryl-[acp] + NAD+ <=> But-2-enoyl-[acyl-carrier protein] + NADH + H+ (R04429, EC 1.3.1.9). Catalysed by enoyl-[acyl-carrier protein] reductase I: APA26_11520; enoyl-[acyl-carrier protein] reductase II: APA26_11280. Alternatively: Butyryl-[acp] + NADP+ <=> But-2-enoyl-[acyl-carrier protein] + NADPH + H+ (R04430, EC 1.3.1.10). Catalysed by enoyl-[acyl-carrier protein] reductase I: APA26_11520.
5. Butyryl-[acp] + Malonyl-[acyl-carrier protein] => 3-Oxohexanoyl-[acp]. Butyryl-[acp] + Malonyl-[acyl-carrier protein] <=> 3-Oxohexanoyl-[acp] + CO2 + Acyl-carrier protein (R04952, EC 2.3.1.179). Catalysed by 3-oxoacyl-[acyl-carrier-protein] synthase II: APA26_11730.
6. 3-Oxohexanoyl-[acp] => (3R)-3-Hydroxyhexanoyl-[acyl-carrier protein]. (3R)-3-Hydroxyhexanoyl-[acyl-carrier protein] + NADP+ <=> 3-Oxohexanoyl-[acp] + NADPH + H+ (R04953, EC 1.1.1.100). Catalysed by 3-oxoacyl-[acyl-carrier protein] reductase: APA26_03300, APA26_05720, APA26_11750, APA26_22030, APA26_41590.
7. (3R)-3-Hydroxyhexanoyl-[acyl-carrier protein] => trans-Hex-2-enoyl-[acp]. (3R)-3-Hydroxyhexanoyl-[acyl-carrier protein] <=> trans-Hex-2-enoyl-[acp] + H2O (R04954, EC 4.2.1.59). Catalysed by 3-hydroxyacyl-[acyl-carrier-protein] dehydratase: fabZ.
8. trans-Hex-2-enoyl-[acp] => Hexanoyl-[acp]. Hexanoyl-[acp] + NAD+ <=> trans-Hex-2-enoyl-[acp] + NADH + H+ (R04955, EC 1.3.1.9). Catalysed by enoyl-[acyl-carrier protein] reductase I: APA26_11520; enoyl-[acyl-carrier protein] reductase II: APA26_11280. Alternatively: Hexanoyl-[acp] + NADP+ <=> trans-Hex-2-enoyl-[acp] + NADPH + H+ (R04956, EC 1.3.1.10). Catalysed by enoyl-[acyl-carrier protein] reductase I: APA26_11520.
9. Hexanoyl-[acp] + Malonyl-[acyl-carrier protein] => 3-Oxooctanoyl-[acp]. Hexanoyl-[acp] + Malonyl-[acyl-carrier protein] <=> 3-Oxooctanoyl-[acp] + CO2 + Acyl-carrier protein (R04957, EC 2.3.1.179). Catalysed by 3-oxoacyl-[acyl-carrier-protein] synthase II: APA26_11730.
10. 3-Oxooctanoyl-[acp] => (3R)-3-Hydroxyoctanoyl-[acyl-carrier protein]. (3R)-3-Hydroxyoctanoyl-[acyl-carrier protein] + NADP+ <=> 3-Oxooctanoyl-[acp] + NADPH + H+ (R04536, EC 1.1.1.100). Catalysed by 3-oxoacyl-[acyl-carrier protein] reductase: APA26_03300, APA26_05720, APA26_11750, APA26_22030, APA26_41590.
11. (3R)-3-Hydroxyoctanoyl-[acyl-carrier protein] => trans-Oct-2-enoyl-[acp]. (3R)-3-Hydroxyoctanoyl-[acyl-carrier protein] <=> trans-Oct-2-enoyl-[acp] + H2O (R04537, EC 4.2.1.59). Catalysed by 3-hydroxyacyl-[acyl-carrier-protein] dehydratase: fabZ.
12. trans-Oct-2-enoyl-[acp] => Octanoyl-[acp]. Octanoyl-[acp] + NAD+ <=> trans-Oct-2-enoyl-[acp] + NADH + H+ (R04958, EC 1.3.1.9). Catalysed by enoyl-[acyl-carrier protein] reductase I: APA26_11520; enoyl-[acyl-carrier protein] reductase II: APA26_11280. Alternatively: Octanoyl-[acp] + NADP+ <=> trans-Oct-2-enoyl-[acp] + NADPH + H+ (R04959, EC 1.3.1.10). Catalysed by enoyl-[acyl-carrier protein] reductase I: APA26_11520.
13. Octanoyl-[acp] + Malonyl-[acyl-carrier protein] => 3-Oxodecanoyl-[acp]. Octanoyl-[acp] + Malonyl-[acyl-carrier protein] <=> 3-Oxodecanoyl-[acp] + CO2 + Acyl-carrier protein (R04960, EC 2.3.1.179). Catalysed by 3-oxoacyl-[acyl-carrier-protein] synthase II: APA26_11730.
14. 3-Oxodecanoyl-[acp] => (3R)-3-Hydroxydecanoyl-[acyl-carrier protein]. (3R)-3-Hydroxydecanoyl-[acyl-carrier protein] + NADP+ <=> 3-Oxodecanoyl-[acp] + NADPH (R04534, EC 1.1.1.100). Catalysed by 3-oxoacyl-[acyl-carrier protein] reductase: APA26_03300, APA26_05720, APA26_11750, APA26_22030, APA26_41590.
15. (3R)-3-Hydroxydecanoyl-[acyl-carrier protein] => trans-Dec-2-enoyl-[acp]. (3R)-3-Hydroxydecanoyl-[acyl-carrier protein] <=> trans-Dec-2-enoyl-[acp] + H2O (R04535, EC 4.2.1.59). Catalysed by 3-hydroxyacyl-[acyl-carrier-protein] dehydratase: fabZ.
16. trans-Dec-2-enoyl-[acp] => Decanoyl-[acp]. Decanoyl-[acp] + NAD+ <=> trans-Dec-2-enoyl-[acp] + NADH + H+ (R04961, EC 1.3.1.9). Catalysed by enoyl-[acyl-carrier protein] reductase I: APA26_11520; enoyl-[acyl-carrier protein] reductase II: APA26_11280. Alternatively: Decanoyl-[acp] + NADP+ <=> trans-Dec-2-enoyl-[acp] + NADPH + H+ (R04962, EC 1.3.1.10). Catalysed by enoyl-[acyl-carrier protein] reductase I: APA26_11520.
17. Decanoyl-[acp] + Malonyl-[acyl-carrier protein] => 3-Oxododecanoyl-[acp]. Decanoyl-[acp] + Malonyl-[acyl-carrier protein] <=> 3-Oxododecanoyl-[acp] + CO2 + Acyl-carrier protein (R04963, EC 2.3.1.179). Catalysed by 3-oxoacyl-[acyl-carrier-protein] synthase II: APA26_11730.
18. 3-Oxododecanoyl-[acp] => (3R)-3-Hydroxydodecanoyl-[acyl-carrier protein]. (3R)-3-Hydroxydodecanoyl-[acyl-carrier protein] + NADP+ <=> 3-Oxododecanoyl-[acp] + NADPH + H+ (R04964, EC 1.1.1.100). Catalysed by 3-oxoacyl-[acyl-carrier protein] reductase: APA26_03300, APA26_05720, APA26_11750, APA26_22030, APA26_41590.
19. (3R)-3-Hydroxydodecanoyl-[acyl-carrier protein] => trans-Dodec-2-enoyl-[acp]. (3R)-3-Hydroxydodecanoyl-[acyl-carrier protein] <=> trans-Dodec-2-enoyl-[acp] + H2O (R04965, EC 4.2.1.59). Catalysed by 3-hydroxyacyl-[acyl-carrier-protein] dehydratase: fabZ.
20. trans-Dodec-2-enoyl-[acp] => Dodecanoyl-[acyl-carrier protein]. Dodecanoyl-[acyl-carrier protein] + NAD+ <=> trans-Dodec-2-enoyl-[acp] + NADH + H+ (R04724, EC 1.3.1.9). Catalysed by enoyl-[acyl-carrier protein] reductase I: APA26_11520; enoyl-[acyl-carrier protein] reductase II: APA26_11280. Alternatively: Dodecanoyl-[acyl-carrier protein] + NADP+ <=> trans-Dodec-2-enoyl-[acp] + NADPH + H+ (R04725, EC 1.3.1.10). Catalysed by enoyl-[acyl-carrier protein] reductase I: APA26_11520.
21. Dodecanoyl-[acyl-carrier protein] + Malonyl-[acyl-carrier protein] => 3-Oxotetradecanoyl-[acp]. Dodecanoyl-[acyl-carrier protein] + Malonyl-[acyl-carrier protein] <=> 3-Oxotetradecanoyl-[acp] + CO2 + Acyl-carrier protein (R04726, EC 2.3.1.179). Catalysed by 3-oxoacyl-[acyl-carrier-protein] synthase II: APA26_11730.
22. 3-Oxotetradecanoyl-[acp] => (3R)-3-Hydroxytetradecanoyl-[acyl-carrier protein]. (3R)-3-Hydroxytetradecanoyl-[acyl-carrier protein] + NADP+ <=> 3-Oxotetradecanoyl-[acp] + NADPH + H+ (R04566, EC 1.1.1.100). Catalysed by 3-oxoacyl-[acyl-carrier protein] reductase: APA26_03300, APA26_05720, APA26_11750, APA26_22030, APA26_41590.
23. (3R)-3-Hydroxytetradecanoyl-[acyl-carrier protein] => trans-Tetradec-2-enoyl-[acp]. (3R)-3-Hydroxytetradecanoyl-[acyl-carrier protein] <=> trans-Tetradec-2-enoyl-[acp] + H2O (R04568, EC 4.2.1.59). Catalysed by 3-hydroxyacyl-[acyl-carrier-protein] dehydratase: fabZ.
24. trans-Tetradec-2-enoyl-[acp] => Tetradecanoyl-[acp]. Tetradecanoyl-[acp] + NAD+ <=> trans-Tetradec-2-enoyl-[acp] + NADH + H+ (R04966, EC 1.3.1.9). Catalysed by enoyl-[acyl-carrier protein] reductase I: APA26_11520; enoyl-[acyl-carrier protein] reductase II: APA26_11280. Alternatively: Tetradecanoyl-[acp] + NADP+ <=> trans-Tetradec-2-enoyl-[acp] + NADPH + H+ (R04967, EC 1.3.1.10). Catalysed by enoyl-[acyl-carrier protein] reductase I: APA26_11520.
25. Tetradecanoyl-[acp] + Malonyl-[acyl-carrier protein] => 3-Oxohexadecanoyl-[acp]. Tetradecanoyl-[acp] + Malonyl-[acyl-carrier protein] <=> 3-Oxohexadecanoyl-[acp] + CO2 + Acyl-carrier protein (R04968, EC 2.3.1.179). Catalysed by 3-oxoacyl-[acyl-carrier-protein] synthase II: APA26_11730.
26. 3-Oxohexadecanoyl-[acp] => (3R)-3-Hydroxypalmitoyl-[acyl-carrier protein]. (3R)-3-Hydroxypalmitoyl-[acyl-carrier protein] + NADP+ <=> 3-Oxohexadecanoyl-[acp] + NADPH + H+ (R04543, EC 1.1.1.100). Catalysed by 3-oxoacyl-[acyl-carrier protein] reductase: APA26_03300, APA26_05720, APA26_11750, APA26_22030, APA26_41590.
27. (3R)-3-Hydroxypalmitoyl-[acyl-carrier protein] => trans-Hexadec-2-enoyl-[acp]. (3R)-3-Hydroxypalmitoyl-[acyl-carrier protein] <=> trans-Hexadec-2-enoyl-[acp] + H2O (R04544, EC 4.2.1.59). Catalysed by 3-hydroxyacyl-[acyl-carrier-protein] dehydratase: fabZ.
28. trans-Hexadec-2-enoyl-[acp] => Hexadecanoyl-[acp]. Hexadecanoyl-[acp] + NAD+ <=> trans-Hexadec-2-enoyl-[acp] + NADH + H+ (R04969, EC 1.3.1.9). Catalysed by enoyl-[acyl-carrier protein] reductase I: APA26_11520; enoyl-[acyl-carrier protein] reductase II: APA26_11280. Alternatively: Hexadecanoyl-[acp] + NADP+ <=> trans-Hexadec-2-enoyl-[acp] + NADPH + H+ (R04970, EC 1.3.1.10). Catalysed by enoyl-[acyl-carrier protein] reductase I: APA26_11520.

## Fatty acid biosynthesis, initiation (module M00082, partly present)
1. Acetyl-CoA => Malonyl-CoA. ATP + Acetyl-CoA + HCO3- <=> ADP + Orthophosphate + Malonyl-CoA (R00742, EC 6.4.1.2). Catalysed by acetyl-CoA carboxylase, biotin carboxylase subunit: APA26_20730, APA26_25210; acetyl-CoA carboxylase carboxyl transferase subunit alpha: APA26_07900; acetyl-CoA carboxylase carboxyl transferase subunit beta: APA26_26080.
2. Malonyl-CoA => Malonyl-[acyl-carrier protein]. Malonyl-CoA + Acyl-carrier protein <=> CoA + Malonyl-[acyl-carrier protein] (R01626, EC 2.3.1.39). Catalysed by [acyl-carrier-protein] S-malonyltransferase: APA26_11760.
3. From the substrate of step 1: Acetyl-CoA => Acetyl-[acyl-carrier protein]. Reaction R01624.
4. Acetyl-[acyl-carrier protein] + Malonyl-[acyl-carrier protein] => Acetoacetyl-[acp]. Reaction R04355 (APA26_11730), as in step 1 of module M00083.
* Alternative to steps 3-4: Acetyl-CoA + Malonyl-[acyl-carrier protein] => Acetoacetyl-[acp]. Acetyl-CoA + Malonyl-[acyl-carrier protein] <=> Acetoacetyl-[acp] + CoA + CO2 (R10707, EC 2.3.1.180). Catalysed by 3-oxoacyl-[acyl-carrier-protein] synthase III: APA26_17000.

## Further reactions
* Hexadecanoyl-[acp] => 3-Oxostearoyl-[acp]. Hexadecanoyl-[acp] + Malonyl-[acyl-carrier protein] <=> 3-Oxostearoyl-[acp] + Acyl-carrier protein + CO2 (R07762, EC 2.3.1.179). Catalysed by 3-oxoacyl-[acyl-carrier-protein] synthase II: APA26_11730.
* 3-Oxostearoyl-[acp] => (3R)-3-Hydroxyoctadecanoyl-[acyl-carrier protein]. 3-Oxostearoyl-[acp] + NADPH + H+ <=> (3R)-3-Hydroxyoctadecanoyl-[acyl-carrier protein] + NADP+ (R07763, EC 1.1.1.100). Catalysed by 3-oxoacyl-[acyl-carrier protein] reductase: APA26_03300, APA26_05720, APA26_11750, APA26_22030, APA26_41590.
* (3R)-3-Hydroxyoctadecanoyl-[acyl-carrier protein] => (2E)-Octadecenoyl-[acp]. (3R)-3-Hydroxyoctadecanoyl-[acyl-carrier protein] <=> (2E)-Octadecenoyl-[acp] + H2O (R07764, EC 2.3.1.-, 4.2.1.-). Catalysed by 3-hydroxyacyl-[acyl-carrier-protein] dehydratase: fabZ.
* (2E)-Octadecenoyl-[acp] => Octadecanoyl-[acyl-carrier protein]. (2E)-Octadecenoyl-[acp] + NADH + H+ <=> Octadecanoyl-[acyl-carrier protein] + NAD+ (R07765, EC 1.3.1.9). Catalysed by enoyl-[acyl-carrier protein] reductase I: APA26_11520; enoyl-[acyl-carrier protein] reductase II: APA26_11280.

## Modules complete in this genome
* Fatty acid biosynthesis, elongation (M00083)
